A KEGG organism pathway
Organism: Sphingosinicella microcystinivorans (Prokaryotes > Bacteria > Alphaproteobacteria > Sphingosinicella) (part 6 of 8)
Genes are placed on KEGG's reference pathway by orthology. The organism may not use every step.

[Further reactions]
- Prephenate <=> 3-(4-Hydroxyphenyl)pyruvate. Prephenate + NAD+ <=> 3-(4-Hydroxyphenyl)pyruvate + CO2 + NADH + H+ (R01728, EC 1.3.1.12). Catalysed by cyclohexadieny/prephenate dehydrogenase: SmB9_36220.
- Succinate semialdehyde <=> Succinate. Succinate semialdehyde + NAD+ + H2O <=> Succinate + NADH + H+ (R00713, EC 1.2.1.16). Catalysed by succinate-semialdehyde dehydrogenase / glutarate-semialdehyde dehydrogenase: SmB9_17380, davD.
- Succinate semialdehyde <=> Succinate. Succinate semialdehyde + NADP+ + H2O <=> Succinate + NADPH + H+ (R00714, EC 1.2.1.16, 1.2.1.79). Catalysed by succinate-semialdehyde dehydrogenase / glutarate-semialdehyde dehydrogenase: SmB9_17380, davD.
- Phthalate <=> cis-4,5-Dihydroxycyclohexa-1(6),2-diene-1,2-dicarboxylate. Phthalate + Oxygen + NADH + H+ <=> cis-4,5-Dihydroxycyclohexa-1(6),2-diene-1,2-dicarboxylate + NAD+ (R03630, EC 1.14.12.7). Catalysed by phthalate 4,5-dioxygenase: SmB9_09290.
- Dihydrolipoylprotein <=> Enzyme N6-(dihydrolipoyl)lysine. Dihydrolipoylprotein + Lipoyl-carrier protein E2 <=> Glycine cleavage system H + Enzyme N6-(dihydrolipoyl)lysine (R12432, EC 2.3.1.204). Catalysed by lipoyl-[GcvH]:protein N-lipoyltransferase: SmB9_01880.
- L-Arogenate <=> L-Phenylalanine. L-Arogenate <=> L-Phenylalanine + H2O + CO2 (R00691, EC 4.2.1.51). Catalysed by prephenate dehydratase: pheA.
- L-Ornithine <=> Putrescine. L-Ornithine <=> Putrescine + CO2 (R00670, EC 4.1.1.17). Catalysed by ornithine decarboxylase: SmB9_25970.
- Sphingosine 1-phosphate <=> Ethanolamine phosphate. Sphingosine 1-phosphate <=> Ethanolamine phosphate + Hexadecenal (R06516, EC 4.1.2.27). Catalysed by sphinganine-1-phosphate aldolase: SmB9_20610.
- Choline <=> Betaine aldehyde. Choline + Acceptor <=> Betaine aldehyde + Reduced acceptor (R01025, EC 1.1.99.1). Catalysed by choline dehydrogenase: SmB9_00840.
- D-Arginine <=> 5-Guanidino-2-oxopentanoate. D-Arginine + Acceptor + H2O <=> 5-Guanidino-2-oxopentanoate + Ammonia + Reduced acceptor (R11018, EC 1.4.99.6). Catalysed by D-arginine dehydrogenase: dauA_1 (SmB9_01240), SmB9_04240, SmB9_15660, dauA_2 (SmB9_16330).
- UDP-N-acetyl-alpha-D-glucosamine <=> UDP-N-acetyl-D-mannosamine (R00420, EC 5.1.3.14). Catalysed by UDP-N-acetylglucosamine 2-epimerase (non-hydrolysing): SmB9_14660, SmB9_23990.
- Hexadecanoic acid <=> Palmitoyl-CoA. ATP + Hexadecanoic acid + CoA <=> AMP + Palmitoyl-CoA + Diphosphate (R01280, EC 6.2.1.3). Catalysed by long-chain-fatty-acid---CoA ligase: SmB9_01330, SmB9_01370, SmB9_05050, SmB9_06210.
- Ubiquinone + NADH + H+ => Ubiquinol + NAD+. Ubiquinone + NADH + H+ + 4 H+ <=> Ubiquinol + NAD+ + 4 H+ (R11945, EC 7.1.1.2). Catalysed by NADH-quinone oxidoreductase subunit A: nuoA (SmB9_25360); NADH-quinone oxidoreductase subunit B: nuoB2 (SmB9_25370); NADH-quinone oxidoreductase subunit C: nuoC1 (SmB9_25380); NADH-quinone oxidoreductase subunit D: nuoD (SmB9_25390); NADH-quinone oxidoreductase subunit E: SmB9_25400; NADH-quinone oxidoreductase subunit F: SmB9_25410; NADH-quinone oxidoreductase subunit G: SmB9_25430; NADH-quinone oxidoreductase subunit H: nuoH (SmB9_25440); NADH-quinone oxidoreductase subunit I: nuoI (SmB9_25460); NADH-quinone oxidoreductase subunit J: SmB9_25470; NADH-quinone oxidoreductase subunit K: nuoK (SmB9_25480); NADH-quinone oxidoreductase subunit L: nuoL (SmB9_25490); NADH-quinone oxidoreductase subunit M: SmB9_25500; NADH-quinone oxidoreductase subunit N: nuoN (SmB9_25510).
- D-Ribose 5-phosphate <=> 5-Phospho-alpha-D-ribose 1-diphosphate. ATP + D-Ribose 5-phosphate <=> AMP + 5-Phospho-alpha-D-ribose 1-diphosphate (R01049, EC 2.7.6.1). Catalysed by ribose-phosphate pyrophosphokinase: prs (SmB9_35670).
- 2-Oxoadipate <=> Glutaryl-CoA. 2-Oxoadipate + CoA + NAD+ <=> Glutaryl-CoA + CO2 + NADH + H+ (R01933, EC 1.2.1.-). Catalysed by dihydrolipoyl dehydrogenase: lpdA1, SmB9_26330; 2-oxoglutarate dehydrogenase E2 component (dihydrolipoamide succinyltransferase): sucB1, sucB.
- Malonyl-[acyl-carrier protein] + Hexadecanoyl-[acp] <=> 3-Oxostearoyl-[acp]. Hexadecanoyl-[acp] + Malonyl-[acyl-carrier protein] <=> 3-Oxostearoyl-[acp] + Acyl-carrier protein + CO2 (R07762, EC 2.3.1.179). Catalysed by 3-oxoacyl-[acyl-carrier-protein] synthase II: fabF.
- 3-Oxostearoyl-[acp] <=> (3R)-3-Hydroxyoctadecanoyl-[acyl-carrier protein]. 3-Oxostearoyl-[acp] + NADPH + H+ <=> (3R)-3-Hydroxyoctadecanoyl-[acyl-carrier protein] + NADP+ (R07763, EC 1.1.1.100). Catalysed by 3-oxoacyl-[acyl-carrier protein] reductase: SmB9_03270, fabG, SmB9_32920, SmB9_33060, SmB9_34190.
- (3R)-3-Hydroxyoctadecanoyl-[acyl-carrier protein] <=> (2E)-Octadecenoyl-[acp]. (3R)-3-Hydroxyoctadecanoyl-[acyl-carrier protein] <=> (2E)-Octadecenoyl-[acp] + H2O (R07764, EC 2.3.1.-, 4.2.1.-). Catalysed by 3-hydroxyacyl-[acyl-carrier-protein] dehydratase: fabZ.
- (2E)-Octadecenoyl-[acp] <=> Octadecanoyl-[acyl-carrier protein]. (2E)-Octadecenoyl-[acp] + NADH + H+ <=> Octadecanoyl-[acyl-carrier protein] + NAD+ (R07765, EC 1.3.1.9). Catalysed by enoyl-[acyl-carrier protein] reductase I: fabI1; enoyl-[acyl-carrier protein] reductase II: SmB9_11380, SmB9_33670.
- Retinol <=> Retinal. Retinol + NAD+ <=> Retinal + NADH + H+ (R02124, EC 1.1.1.1). Catalysed by S-(hydroxymethyl)glutathione dehydrogenase / alcohol dehydrogenase: adhC (SmB9_28820).
- Links beta-Carotene and Zeaxanthin. beta-Carotene + 4 Reduced ferredoxin + 2 H+ + 2 Oxygen <=> Zeaxanthin + 4 Oxidized ferredoxin + 2 H2O (R09747, EC 1.14.15.24). Catalysed by beta-carotene 3-hydroxylase: crtZ.
- CoA <=> Acyl-carrier protein. CoA + Apo-[acyl-carrier protein] <=> Adenosine 3',5'-bisphosphate + Acyl-carrier protein (R01625, EC 2.7.8.7). Catalysed by holo-[acyl-carrier protein] synthase: acpS (SmB9_34580).
- Pantetheine 4'-phosphate <=> Dephospho-CoA. Dephospho-CoA + H2O <=> Pantetheine 4'-phosphate + AMP (R03036, EC 3.6.1.9). Catalysed by nucleoside triphosphate diphosphatase: mazG (SmB9_26480).
- Acetoacetyl-CoA <=> Acetoacetate. Succinyl-CoA + Acetoacetate <=> Succinate + Acetoacetyl-CoA (R00410, EC 2.8.3.5). Catalysed by 3-oxoacid CoA-transferase subunit A: SmB9_08590; 3-oxoacid CoA-transferase subunit B: SmB9_08570.
- Acetoacetyl-CoA <=> (S)-3-Hydroxybutanoyl-CoA. (S)-3-Hydroxybutanoyl-CoA + NADP+ <=> Acetoacetyl-CoA + NADPH + H+ (R01976, EC 1.1.1.157). Catalysed by 3-hydroxybutyryl-CoA dehydrogenase: SmB9_08230, SmB9_24170, hbdA.
- (S)-3-Hydroxybutanoyl-CoA <=> (R)-3-Hydroxybutanoyl-CoA (R03276, EC 5.1.2.3). Catalysed by 3-hydroxyacyl-CoA dehydrogenase / enoyl-CoA hydratase / 3-hydroxybutyryl-CoA epimerase: SmB9_27450.
- (R)-3-Hydroxybutanoyl-CoA <=> Poly-beta-hydroxybutyrate. n (R)-3-Hydroxybutanoyl-CoA <=> Poly-beta-hydroxybutyrate + n CoA (R04254, EC 2.3.1.304). Catalysed by poly[(R)-3-hydroxyalkanoate] polymerase subunit PhaC: SmB9_19660, SmB9_36010.
- Poly-beta-hydroxybutyrate <=> (R)-3-((R)-3-Hydroxybutanoyloxy)butanoate. Poly-beta-hydroxybutyrate + H2O <=> Poly[(R)-3-hydroxybutanoate]x + (R)-3-((R)-3-Hydroxybutanoyloxy)butanoate (R05118, EC 3.1.1.75). Catalysed by poly(3-hydroxybutyrate) depolymerase: SmB9_28210.
- Episterol <=> 5,7,24(28)-Ergostatrienol. Episterol + 2 Ferrocytochrome b5 + Oxygen + 2 H+ <=> 5,7,24(28)-Ergostatrienol + 2 Ferricytochrome b5 + 2 H2O (R07505). Catalysed by Delta7-sterol 5-desaturase: SmB9_24670.
- 3-Oxopropanoate <=> beta-Alanine. L-Alanine + 3-Oxopropanoate <=> Pyruvate + beta-Alanine (R00907, EC 2.6.1.18). Catalysed by beta-alanine--pyruvate transaminase: SmB9_21660.
- Methylmalonate <=> (R)-Methylmalonyl-CoA. Methylmalonate + CoA + ATP <=> (R)-Methylmalonyl-CoA + AMP + Diphosphate (R03383, EC 6.2.1.-). Catalysed by malonyl-CoA/methylmalonyl-CoA synthetase: SmB9_16260.
- Propanoyl-CoA <=> 2-Methylacetoacetyl-CoA. Propanoyl-CoA + Acetyl-CoA <=> CoA + 2-Methylacetoacetyl-CoA (R00927, EC 2.3.1.16). Catalysed by acetyl-CoA acyltransferase: SmB9_24060, fadA_1.
- Propanoyl-CoA <=> Enzyme N6-(S-propyldihydrolipoyl)lysine. Propanoyl-CoA + Enzyme N6-(dihydrolipoyl)lysine <=> CoA + Enzyme N6-(S-propyldihydrolipoyl)lysine (R10998, EC 2.3.1.168). Catalysed by 2-oxoisovalerate dehydrogenase E2 component (dihydrolipoyl transacylase): bkdB.
- 2-Chloro-3-oxoadipate <=> 2,5-Dichloro-4-oxohex-2-enedioate. 2,5-Dichloro-4-oxohex-2-enedioate + 2 NADH + 2 H+ <=> 2-Chloro-3-oxoadipate + Hydrochloric acid + 2 NAD+ (R06848, EC 1.3.1.32). Catalysed by maleylacetate reductase: SmB9_21830.
- 2,5-Dichloro-4-oxohex-2-enedioate <=> 2,5-Dichloro-carboxymethylenebut-2-en-4-olide. 2,5-Dichloro-carboxymethylenebut-2-en-4-olide + H2O <=> 2,5-Dichloro-4-oxohex-2-enedioate (R06835, EC 3.1.1.45). Catalysed by carboxymethylenebutenolidase: SmB9_24480.
- L-Glutamate <=> L-Glutamine. L-Glutamine + H2O <=> L-Glutamate + Ammonia (R00256, EC 3.5.1.2, 6.3.5.5). Catalysed by carbamoyl-phosphate synthase large subunit: carB; carbamoyl-phosphate synthase small subunit: carA; phosphoribosylformylglycinamidine synthase subunit PurQ / glutaminase: purQ.
- L-Glutamate <=> D-Glutamate (R00260, EC 5.1.1.3). Catalysed by glutamate racemase: murI (SmB9_22560).
- 2-Oxoglutarate <=> L-Glutamate. 2 L-Glutamate + NADP+ <=> L-Glutamine + 2-Oxoglutarate + NADPH + H+ (R00114, EC 1.4.1.13). Catalysed by glutamate synthase (NADPH) large chain: SmB9_01450; glutamate synthase (NADPH) small chain: gltD.
- L-Glutamate <=> (S)-1-Pyrroline-5-carboxylate. (S)-1-Pyrroline-5-carboxylate + NAD+ + 2 H2O <=> L-Glutamate + NADH + H+ (R00707, EC 1.2.1.88). Catalysed by RHH-type transcriptional regulator, proline utilization regulon repressor / proline dehydrogenase / delta 1-pyrroline-5-carboxylate dehydrogenase: putA.
- 2-Oxoglutarate <=> L-Glutamate. L-Glutamate + NAD+ + H2O <=> 2-Oxoglutarate + Ammonia + NADH + H+ (R00243, EC 1.4.1.2). Catalysed by glutamate dehydrogenase: SmB9_01480.
- Glyoxylate <=> Glycolate. Glycolate + NADP+ <=> Glyoxylate + NADPH + H+ (R00465, EC 1.1.1.79). Catalysed by glyoxylate/hydroxypyruvate reductase: SmB9_17360.
- (4R)-4-Hydroxy-2-oxoglutarate <=> L-erythro-4-Hydroxyglutamate. L-erythro-4-Hydroxyglutamate + 2-Oxoglutarate <=> (4R)-4-Hydroxy-2-oxoglutarate + L-Glutamate (R05052, EC 2.6.1.1). Catalysed by aspartate aminotransferase: aatA.
- L-erythro-4-Hydroxyglutamate <=> L-1-Pyrroline-3-hydroxy-5-carboxylate. L-1-Pyrroline-3-hydroxy-5-carboxylate + NAD+ + 2 H2O <=> L-erythro-4-Hydroxyglutamate + NADH + H+ (R04444, EC 1.2.1.88). Catalysed by RHH-type transcriptional regulator, proline utilization regulon repressor / proline dehydrogenase / delta 1-pyrroline-5-carboxylate dehydrogenase: putA.
- L-erythro-4-Hydroxyglutamate <=> L-1-Pyrroline-3-hydroxy-5-carboxylate. L-1-Pyrroline-3-hydroxy-5-carboxylate + NADP+ + 2 H2O <=> L-erythro-4-Hydroxyglutamate + NADPH + H+ (R04445, EC 1.2.1.88). Catalysed by RHH-type transcriptional regulator, proline utilization regulon repressor / proline dehydrogenase / delta 1-pyrroline-5-carboxylate dehydrogenase: putA.
- L-erythro-4-Hydroxyglutamate <=> L-4-Hydroxyglutamate semialdehyde. L-erythro-4-Hydroxyglutamate + NADH + H+ <=> L-4-Hydroxyglutamate semialdehyde + NAD+ + H2O (R05051, EC 1.2.1.88). Catalysed by RHH-type transcriptional regulator, proline utilization regulon repressor / proline dehydrogenase / delta 1-pyrroline-5-carboxylate dehydrogenase: putA.
- (4R)-4-Hydroxy-2-oxoglutarate <=> L-erythro-4-Hydroxyglutamate. D-Aspartate + (4R)-4-Hydroxy-2-oxoglutarate <=> Oxaloacetate + L-erythro-4-Hydroxyglutamate (R05053, EC 2.6.1.21). Catalysed by D-alanine transaminase: SmB9_19520.
- Glycine <=> L-2-Amino-3-oxobutanoic acid. Acetyl-CoA + Glycine <=> CoA + L-2-Amino-3-oxobutanoic acid (R00371, EC 2.3.1.29). Catalysed by glycine C-acetyltransferase: kbl (SmB9_29590).
- Glycine <=> L-Threonine. L-Threonine <=> Glycine + Acetaldehyde (R00751, EC 4.1.2.48). Catalysed by threonine aldolase: SmB9_05010, SmB9_09560.
- L-Aspartate <=> D-Aspartate (R00491, EC 5.1.1.13). Catalysed by aspartate racemase: SmB9_09450.
- Pyruvate <=> (S)-Lactate. (S)-Lactate + 2 Ferricytochrome c <=> Pyruvate + 2 Ferrocytochrome c + 2 H+ (R00196, EC 1.1.2.3). Catalysed by L-lactate dehydrogenase (cytochrome): SmB9_22180.
- Acetate <=> Acetyl adenylate. ATP + Acetate <=> Diphosphate + Acetyl adenylate (R00316, EC 6.2.1.1). Catalysed by acetyl-CoA synthetase: acsA_1, acsA_2.
- Acetyl adenylate <=> Acetyl-CoA. Acetyl adenylate + CoA <=> AMP + Acetyl-CoA (R00236, EC 6.2.1.1). Catalysed by acetyl-CoA synthetase: acsA_1, acsA_2.
- Acetaldehyde <=> Acetate. Acetaldehyde + NAD+ + H2O <=> Acetate + NADH + H+ (R00710, EC 1.2.1.3). Catalysed by aldehyde dehydrogenase (NAD+): SmB9_11360, SmB9_17560, aldA, SmB9_32880.
- alpha-D-Ribose 1,2-cyclic phosphate 5-phosphate <=> D-Ribose 1,5-bisphosphate. alpha-D-Ribose 1,2-cyclic phosphate 5-phosphate + H2O <=> D-Ribose 1,5-bisphosphate (R10205, EC 3.1.4.55). Catalysed by phosphoribosyl 1,2-cyclic phosphate phosphodiesterase: SmB9_26530.
- Acetyl phosphate <=> Acetate. Acetyl phosphate + H2O <=> Acetate + Orthophosphate (R00317, EC 3.6.1.7). Catalysed by acylphosphatase: acyP (SmB9_22120).
- Pyruvate <=> L-Cysteine. L-Cysteine + H2O <=> Hydrogen sulfide + Pyruvate + Ammonia (R00782, EC 4.4.1.13). Catalysed by cysteine-S-conjugate beta-lyase: metC.
- L-Cystine <=> Thiocysteine. L-Cystine + H2O <=> Pyruvate + Ammonia + Thiocysteine (R02408, EC 4.4.1.13). Catalysed by cysteine-S-conjugate beta-lyase: metC.
- L-Cysteate <=> 3-Sulfopyruvate. L-Cysteate + 2-Oxoglutarate <=> 3-Sulfopyruvate + L-Glutamate (R02433, EC 2.6.1.1). Catalysed by aspartate aminotransferase: aatA.
- Pyruvate <=> D-Alanine. D-Alanine + 2-Oxoglutarate <=> Pyruvate + D-Glutamate (R01148, EC 2.6.1.21). Catalysed by D-alanine transaminase: SmB9_19520.
- D-Alanine <=> D-Alanyl-D-alanine. ATP + 2 D-Alanine <=> ADP + Orthophosphate + D-Alanyl-D-alanine (R01150, EC 6.3.2.4). Catalysed by D-alanine-D-alanine ligase: SmB9_23660, ddl (SmB9_35310).
- Pyruvate <=> D-Alanine. D-Amino acid + Pyruvate <=> 2-Oxo acid + D-Alanine (R01344, EC 2.6.1.21). Catalysed by D-alanine transaminase: SmB9_19520.
- Pyruvate <=> Mercaptopyruvate. Mercaptopyruvate + Thioredoxin <=> Hydrogen sulfide + Pyruvate + Thioredoxin disulfide (R03105, EC 2.8.1.2). Catalysed by thiosulfate/3-mercaptopyruvate sulfurtransferase: SseA (SmB9_23720).
- 3-Sulfinylpyruvate <=> 3-Sulfino-L-alanine. 3-Sulfino-L-alanine + 2-Oxoglutarate <=> 3-Sulfinylpyruvate + L-Glutamate (R02619, EC 2.6.1.1). Catalysed by aspartate aminotransferase: aatA.
- L-Cysteine + [Enzyme]-cysteine <=> [Enzyme]-S-sulfanylcysteine. [Enzyme]-cysteine + L-Cysteine <=> [Enzyme]-S-sulfanylcysteine + L-Alanine (R07460, EC 2.8.1.7). Catalysed by cysteine desulfurase: iscS (SmB9_32030), SmB9_32040.
- Mercaptopyruvate <=> L-Cysteine. L-Cysteine + 2-Oxoglutarate <=> Mercaptopyruvate + Glutamate (R00896, EC 2.6.1.1). Catalysed by aspartate aminotransferase: aatA.
- Phosphoenolpyruvate <=> Pyruvate. Nucleoside triphosphate + Pyruvate <=> NDP + Phosphoenolpyruvate (R02320, EC 2.7.1.40). Catalysed by pyruvate kinase: SmB9_11060.
- Oxaloacetate <=> L-Aspartate. L-Aspartate + H2O + Oxygen <=> Oxaloacetate + Ammonia + Hydrogen peroxide (R00357, EC 1.4.3.16). Catalysed by L-aspartate oxidase: nadB.
- Glyoxylate <=> Glycolate. Glycolate + NAD+ <=> Glyoxylate + NADH + H+ (R00717, EC 1.1.1.26). Catalysed by glyoxylate reductase: SmB9_14200.
- 2-Oxoglutarate <=> Succinyl-CoA. 2-Oxoglutarate + CoA + NAD+ <=> Succinyl-CoA + CO2 + NADH + H+ (R08549, EC 1.2.1.105). Catalysed by 2-oxoglutarate dehydrogenase E1 component: sucA; dihydrolipoyl dehydrogenase: lpdA1, SmB9_26330; 2-oxoglutarate dehydrogenase E2 component (dihydrolipoamide succinyltransferase): sucB1, sucB.
- D-Glutamate <=> D-Glutamine. D-Glutamine + H2O <=> D-Glutamate + Ammonia (R01579, EC 3.5.1.2). Catalysed by phosphoribosylformylglycinamidine synthase subunit PurQ / glutaminase: purQ.
- (3S)-Citramalyl-CoA <=> Itaconyl-CoA. (3S)-Citramalyl-CoA <=> Itaconyl-CoA + H2O (R02491, EC 4.2.1.56). Catalysed by itaconyl-CoA hydratase: SmB9_17900.
- (3S)-Citramalyl-CoA <=> (S)-2-Methylmalate. Succinyl-CoA + (S)-2-Methylmalate <=> Succinate + (3S)-Citramalyl-CoA (R03154, EC 2.8.3.22). Catalysed by itaconate CoA-transferase: SmB9_16430.
- 5'-Methylthioadenosine <=> 5'-S-Methyl-5'-thioinosine. 5'-Methylthioadenosine + H2O <=> 5'-S-Methyl-5'-thioinosine + Ammonia (R09660, EC 3.5.4.31). Catalysed by 5-methylthioadenosine/S-adenosylhomocysteine deaminase: SmB9_19920.
- 2-Methylpropanoyl-CoA <=> 2-Methylprop-2-enoyl-CoA. 2-Methylpropanoyl-CoA + Acceptor <=> 2-Methylprop-2-enoyl-CoA + Reduced acceptor (R02661, EC 1.3.8.7). Catalysed by acyl-CoA dehydrogenase: SmB9_05800, SmB9_10290, SmB9_21540, SmB9_25150, SmB9_32840, SmB9_35450, SmB9_37070.
- 2-Methylprop-2-enoyl-CoA <=> (S)-3-Hydroxyisobutyryl-CoA. 2-Methylprop-2-enoyl-CoA + H2O <=> (S)-3-Hydroxyisobutyryl-CoA (R04224, EC 4.2.1.17). Catalysed by 3-hydroxyacyl-CoA dehydrogenase / enoyl-CoA hydratase / 3-hydroxybutyryl-CoA epimerase: SmB9_27450.
- (S)-3-Hydroxyisobutyrate <=> (S)-Methylmalonate semialdehyde. (S)-3-Hydroxyisobutyrate + NAD+ <=> (S)-Methylmalonate semialdehyde + NADH + H+ (R05066, EC 1.1.1.31). Catalysed by 3-hydroxyisobutyrate dehydrogenase: SmB9_05330, SmB9_22510.
- (S)-Methylmalonate semialdehyde <=> Propanoyl-CoA. (S)-Methylmalonate semialdehyde + CoA + NAD+ <=> Propanoyl-CoA + CO2 + NADH + H+ (R00935, EC 1.2.1.27). Catalysed by malonate-semialdehyde dehydrogenase (acetylating) / methylmalonate-semialdehyde dehydrogenase: SmB9_35850.
- (S)-Methylmalonate semialdehyde <=> Methylmalonate. (S)-Methylmalonate semialdehyde + NAD+ + H2O <=> Methylmalonate + NADH + H+ (R03869, EC 1.2.1.3). Catalysed by aldehyde dehydrogenase (NAD+): SmB9_11360, SmB9_17560, aldA, SmB9_32880.
- (S)-Methylmalonate semialdehyde <=> L-3-Aminoisobutanoate. L-Alanine + (S)-Methylmalonate semialdehyde <=> Pyruvate + L-3-Aminoisobutanoate (R04187, EC 2.6.1.18). Catalysed by beta-alanine--pyruvate transaminase: SmB9_21660.
- 2-Methylpropanoyl-CoA <=> [Dihydrolipoyllysine-residue (2-methylpropanoyl)transferase] S-(2-methylpropanoyl)dihydrolipoyllysine. 2-Methylpropanoyl-CoA + Enzyme N6-(dihydrolipoyl)lysine <=> CoA + [Dihydrolipoyllysine-residue (2-methylpropanoyl)transferase] S-(2-methylpropanoyl)dihydrolipoyllysine (R02662, EC 2.3.1.168). Catalysed by 2-oxoisovalerate dehydrogenase E2 component (dihydrolipoyl transacylase): bkdB.
- (9Z,12Z,15Z)-Octadecatrienoic acid <=> Phosphatidylcholine. Phosphatidylcholine + H2O <=> 1-Acyl-sn-glycero-3-phosphocholine + (9Z,12Z,15Z)-Octadecatrienoic acid (R07859, EC 3.1.1.4). Catalysed by phospholipase A1/A2: SmB9_25800.
- (9Z,12Z,15Z)-Octadecatrienoic acid <=> Phosphatidylcholine. Phosphatidylcholine + H2O <=> 2-Acyl-sn-glycero-3-phosphocholine + (9Z,12Z,15Z)-Octadecatrienoic acid (R07860, EC 3.1.1.32). Catalysed by phospholipase A1/A2: SmB9_25800.
- D-Phenylalanine <=> Phenylpyruvate. D-Phenylalanine + H2O + Quinone <=> Phenylpyruvate + Ammonia + Hydroquinone (R01374, EC 1.4.5.1). Catalysed by D-amino-acid dehydrogenase: dadA_1 (SmB9_17730), dadA_2 (SmB9_38070).
- Phenylpyruvate <=> 2-Hydroxyphenylacetate. Phenylpyruvate + Oxygen <=> 2-Hydroxyphenylacetate + CO2 (R01372, EC 1.13.11.27). Catalysed by 4-hydroxyphenylpyruvate dioxygenase: SmB9_13690.
- D-Phenylalanine <=> Phenylpyruvate. D-Phenylalanine + 2-Oxoglutarate <=> Phenylpyruvate + D-Glutamate (R01582, EC 2.6.1.21). Catalysed by D-alanine transaminase: SmB9_19520.
- 2-Phenylacetamide <=> Phenylacetic acid. 2-Phenylacetamide + H2O <=> Phenylacetic acid + Ammonia (R02540, EC 3.5.1.4). Catalysed by amidase: gatAX (SmB9_01690), SmB9_16760, SmB9_19350, amiC (SmB9_29400).
- 3-Fumarylpyruvate <=> Fumarate + Pyruvate. 3-Fumarylpyruvate + H2O <=> Fumarate + Pyruvate (R01085, EC 3.7.1.20). Catalysed by fumarylpyruvate hydrolase: SmB9_11490.
- L-Phenylalanine <=> 2-Phenylacetamide. L-Phenylalanine + Oxygen <=> 2-Phenylacetamide + CO2 (R00698, EC 1.11.1.21). Catalysed by catalase-peroxidase: katG1 (SmB9_07030).
- 4-Coumaryl alcohol <=> p-Hydroxyphenyl lignin (R04007, EC 1.11.1.21). Catalysed by catalase-peroxidase: katG1.
- Coniferyl alcohol <=> Guaiacyl lignin (R02596, EC 1.11.1.21). Catalysed by catalase-peroxidase: katG1.
- Sinapyl alcohol <=> Syringyl lignin (R03919, EC 1.11.1.21). Catalysed by catalase-peroxidase: katG1.
- Itaconate <=> Itaconyl-CoA. ATP + Itaconate + CoA <=> ADP + Orthophosphate + Itaconyl-CoA (R02404, EC 6.2.1.5). Catalysed by succinyl-CoA synthetase alpha subunit: sucD; succinyl-CoA synthetase beta subunit: sucC.
- Itaconate <=> Itaconyl-CoA. Succinyl-CoA + Itaconate <=> Succinate + Itaconyl-CoA (R02407, EC 2.8.3.-). Catalysed by itaconate CoA-transferase: SmB9_16430.
- D-Fructose 6-phosphate <=> D-Fructose 1,6-bisphosphate. Diphosphate + D-Fructose 6-phosphate <=> Orthophosphate + D-Fructose 1,6-bisphosphate (R00764, EC 2.7.1.90). Catalysed by ATP-dependent phosphofructokinase / diphosphate-dependent phosphofructokinase: pfk-2.
- GTP <=> GMP. GTP + H2O <=> GMP + Diphosphate (R00426, EC 3.6.1.9). Catalysed by nucleoside triphosphate diphosphatase: mazG.
- GTP <=> Guanosine 3'-diphosphate 5'-triphosphate. ATP + GTP <=> AMP + Guanosine 3'-diphosphate 5'-triphosphate (R00429, EC 2.7.6.5). Catalysed by GTP diphosphokinase / guanosine-3',5'-bis(diphosphate) 3'-diphosphatase: SmB9_34550.
- Guanosine 3'-diphosphate 5'-triphosphate <=> Guanosine 3',5'-bis(diphosphate). Guanosine 3'-diphosphate 5'-triphosphate + H2O <=> Guanosine 3',5'-bis(diphosphate) + Orthophosphate (R03409, EC 3.6.1.11, 3.6.1.40). Catalysed by exopolyphosphatase / guanosine-5'-triphosphate,3'-diphosphate pyrophosphatase: SmB9_28010, SmB9_30830.
- Guanosine 3',5'-bis(diphosphate) <=> GDP. Guanosine 3',5'-bis(diphosphate) + H2O <=> GDP + Diphosphate (R00336, EC 3.1.7.2). Catalysed by GTP diphosphokinase / guanosine-3',5'-bis(diphosphate) 3'-diphosphatase: SmB9_34550.
- GDP <=> GTP. GTP + Pyruvate <=> GDP + Phosphoenolpyruvate (R00430, EC 2.7.1.40). Catalysed by pyruvate kinase: SmB9_11060.
- GTP <=> 3',5'-Cyclic GMP. GTP <=> 3',5'-Cyclic GMP + Diphosphate (R00434, EC 4.6.1.1). Catalysed by adenylate cyclase: SmB9_27220.
- Xanthosine 5'-phosphate <=> Xanthosine. Xanthosine 5'-phosphate + H2O <=> Xanthosine + Orthophosphate (R02719, EC 3.1.3.5). Catalysed by 5'/3'-nucleotidase: surE.
- dGTP <=> dGMP. dGTP + H2O <=> dGMP + Diphosphate (R01855, EC 3.6.1.-). Catalysed by XTP/dITP diphosphohydrolase: SmB9_15370.
- dGTP <=> Deoxyguanosine. dGTP + H2O <=> Deoxyguanosine + Triphosphate (R01856, EC 3.1.5.1). Catalysed by dGTPase: SmB9_35250.
- Deoxyguanosine <=> dGMP. dGMP + H2O <=> Deoxyguanosine + Orthophosphate (R01968, EC 3.1.3.5). Catalysed by 5'/3'-nucleotidase: surE.
- GTP <=> dGTP. GTP + Formate <=> dGTP + CO2 + H2O (R11633, EC 1.1.98.6). Catalysed by ribonucleoside-triphosphate reductase (formate): nrdD (SmB9_37930).
- Dihydrofolate <=> Folate. Dihydrofolate + NAD+ <=> Folate + NADH + H+ (R02235, EC 1.5.1.3). Catalysed by dihydrofolate reductase: folA.
- Folate <=> Tetrahydrofolate. Tetrahydrofolate + 2 NAD+ <=> Folate + 2 NADH + 2 H+ (R00937, EC 1.5.1.3). Catalysed by dihydrofolate reductase: folA.
- Tetrahydrofolate <=> 10-Formyltetrahydrofolate. 10-Formyltetrahydrofolate + H2O <=> Formate + Tetrahydrofolate (R00944, EC 3.5.1.10). Catalysed by formyltetrahydrofolate deformylase: purU_1 (SmB9_03620), purU_2 (SmB9_37640).
- Folinic acid <=> 5,10-Methenyltetrahydrofolate. ATP + Folinic acid + H+ <=> ADP + Orthophosphate + 5,10-Methenyltetrahydrofolate (R02301, EC 6.3.3.2). Catalysed by 5-formyltetrahydrofolate cyclo-ligase: SmB9_25240.
- Tetrahydrofolate <=> 10-Formyltetrahydrofolate. L-Methionyl-tRNA + 10-Formyltetrahydrofolate <=> Tetrahydrofolate + N-Formylmethionyl-tRNA (R03940, EC 2.1.2.9). Catalysed by methionyl-tRNA formyltransferase: fmt (SmB9_27650).
- Tetrahydrofolate <=> 5,10-Methenyltetrahydrofolate. 5'-Phosphoribosylglycinamide + 5,10-Methenyltetrahydrofolate + H2O <=> 5'-Phosphoribosyl-N-formylglycinamide + Tetrahydrofolate (R04326, EC 2.1.2.2). Catalysed by phosphoribosylglycinamide formyltransferase 1: purN.
- Folate <=> Tetrahydrofolate. Tetrahydrofolate + 2 NADP+ <=> Folate + 2 NADPH + 2 H+ (R00940, EC 1.5.1.3). Catalysed by dihydrofolate reductase: folA.
- Dihydrofolate <=> Folate. Dihydrofolate + NADP+ <=> Folate + NADPH + H+ (R02236, EC 1.5.1.3). Catalysed by dihydrofolate reductase: folA.
- L-Methionine <=> Methanethiol. O-Acetyl-L-homoserine + Methanethiol <=> L-Methionine + Acetate (R00651, EC 2.5.1.49). Catalysed by O-acetylhomoserine (thiol)-lyase: SmB9_23380.
- Thiosulfate <=> Sulfite. Thiosulfate + Cyanide ion <=> Sulfite + Thiocyanate (R01931, EC 2.8.1.1). Catalysed by thiosulfate/3-mercaptopyruvate sulfurtransferase: SseA.
- AMP <=> Adenine. AMP + H2O <=> Adenine + D-Ribose 5-phosphate (R00182, EC 3.2.2.4). Catalysed by AMP nucleosidase: amn (SmB9_12660).
- Adenosine <=> Adenine. Adenosine + Orthophosphate <=> Adenine + alpha-D-Ribose 1-phosphate (R01561, EC 2.4.2.1). Catalysed by purine-nucleoside/S-methyl-5'-thioadenosine phosphorylase / adenosine deaminase: SmB9_35660.
- AMP <=> Adenine. AMP + Diphosphate <=> Adenine + 5-Phospho-alpha-D-ribose 1-diphosphate (R00190, EC 2.4.2.7). Catalysed by adenine phosphoribosyltransferase: apt (SmB9_04520).
- ATP <=> AMP. ATP + H2O <=> AMP + Diphosphate (R00087, EC 3.6.1.9). Catalysed by nucleoside triphosphate diphosphatase: mazG.
- ATP <=> 3',5'-Cyclic AMP. ATP <=> 3',5'-Cyclic AMP + Diphosphate (R00089, EC 4.6.1.1). Catalysed by adenylate cyclase: SmB9_27220.
- dATP <=> dADP. dATP + Pyruvate <=> dADP + Phosphoenolpyruvate (R01138, EC 2.7.1.40). Catalysed by pyruvate kinase: SmB9_11060.
- dADP <=> dAMP. ATP + dAMP <=> ADP + dADP (R01547, EC 2.7.4.3). Catalysed by adenylate kinase: adk.
- dAMP <=> Deoxyadenosine. dAMP + H2O <=> Deoxyadenosine + Orthophosphate (R02088, EC 3.1.3.5). Catalysed by 5'/3'-nucleotidase: surE.
- ATP <=> dATP. ATP + Formate <=> dATP + CO2 + H2O (R11634, EC 1.1.98.6). Catalysed by ribonucleoside-triphosphate reductase (formate): nrdD.
- L-Methionine <=> Methanethiol. L-Methionine + H2O <=> Methanethiol + Ammonia + 2-Oxobutanoate (R00654, EC 4.4.1.11). Catalysed by methionine-gamma-lyase: mdeA (SmB9_02870).
- Cob(I)yrinate a,c diamide <=> Adenosyl cobyrinate a,c diamide. Cob(I)yrinate a,c diamide + ATP <=> Adenosyl cobyrinate a,c diamide + Triphosphate (R05220, EC 2.5.1.17). Catalysed by cob(I)alamin adenosyltransferase: SmB9_08340.
- 1-(5'-Phosphoribosyl)-5-amino-4-imidazolecarboxamide <=> 5-Amino-4-imidazolecarboxyamide. 1-(5'-Phosphoribosyl)-5-amino-4-imidazolecarboxamide + Diphosphate <=> 5-Amino-4-imidazolecarboxyamide + 5-Phospho-alpha-D-ribose 1-diphosphate (R04378, EC 2.4.2.7). Catalysed by adenine phosphoribosyltransferase: apt.
- Dimethylallyl diphosphate <=> tRNA containing 6-isopentenyladenosine. Dimethylallyl diphosphate + tRNA adenine <=> Diphosphate + tRNA containing 6-isopentenyladenosine (R01122, EC 2.5.1.75). Catalysed by tRNA dimethylallyltransferase: miaA (SmB9_22800).
- 3-Methyl-2-oxobutanoic acid <=> L-Valine. L-Valine + H2O + NAD+ <=> 3-Methyl-2-oxobutanoic acid + Ammonia + NADH + H+ (R01434, EC 1.4.1.9). Catalysed by leucine dehydrogenase: SmB9_02000.
- 3-Methyl-2-oxobutanoic acid <=> [Dihydrolipoyllysine-residue (2-methylpropanoyl)transferase] S-(2-methylpropanoyl)dihydrolipoyllysine. 3-Methyl-2-oxobutanoic acid + Enzyme N6-(lipoyl)lysine <=> [Dihydrolipoyllysine-residue (2-methylpropanoyl)transferase] S-(2-methylpropanoyl)dihydrolipoyllysine + CO2 (R01701, EC 1.2.4.4). Catalysed by 2-oxoisovalerate dehydrogenase E1 component subunit alpha: bkdA1; 2-oxoisovalerate dehydrogenase E1 component subunit beta: bkdA2; 2-oxoisovalerate dehydrogenase E1 component: SmB9_16910.
- 2-Oxobutanoate <=> 2-(alpha-Hydroxypropyl)thiamine diphosphate. 2-Oxobutanoate + Thiamin diphosphate <=> 2-(alpha-Hydroxypropyl)thiamine diphosphate + CO2 (R10996, EC 1.2.4.4). Catalysed by 2-oxoisovalerate dehydrogenase E1 component subunit alpha: bkdA1; 2-oxoisovalerate dehydrogenase E1 component subunit beta: bkdA2; 2-oxoisovalerate dehydrogenase E1 component: SmB9_16910.

Name of this pathway: Metabolic pathways - Sphingosinicella microcystinivorans
KEGG pathway smic01100
